AGORA2 Streptococcus mutans 21: O-glycan degradation
Organism: Streptococcus mutans 21
5 reactions and 2 genes.

reaction | equation | compartment | EC | gene rule | PMID
GD1BS: GD1b synthase | CMP-N-acetyl-beta-neuraminate(2-) + ganglioside GM1 <=> CMP + GD1b + H+ | cytosol | - | SMU93_RS08860 | -
GD2S: GD2 synthase | N-Acetyl-D-galactosaminyl-1,4-beta-N-acetylneuraminyl-2,3-alpha-D- galactosyl-1,4-beta-D-glucosylceramide + CMP-N-acetyl-beta-neuraminate(2-) <=> CMP + GD2 + H+ | cytosol | - | SMU93_RS08860 | -
GQ1S: GQ1 synthase | CMP-N-acetyl-beta-neuraminate(2-) + GT1a <=> CMP + GQ1 + H+ | cytosol | - | SMU93_RS08860 | -
GT1BS: GT1b synthase | CMP-N-acetyl-beta-neuraminate(2-) + N-acetylneuraminosyl-D-galactosyl-N-acetyl-D-galactosaminyl-(N-acetylneuraminosyl)-D-galactosyl-D-glucosylceramide dianion <=> CMP + GT1b + H+ | cytosol | - | SMU93_RS08860 | -
NEU23: Sialidase, Cytosol (Neu2) | GT1b + H2O => N-acetylneuraminate + GD1b | cytosol | - | SMU93_RS06385 | -

Genes: SMU93_RS08860, SMU93_RS06385